. (ModelSEED/MicrobiomeNotebooks): Nitrogen metabolism
Organism: Blautia hansenii DSM 20583
4 reactions and 3 genes.
The model file names no subsystems; reactions are grouped by the subsystem or pathway that their identifiers have in BiGG, VMH, KEGG or MetaCyc, so a group may be only a fragment of its pathway.

1. ammonium-hydroxide:NADP+ oxidoreductase (rxn00568_c0), EC 1.6.6.-, 1.7.1.15, 1.7.1.4
   3 NADH + 5 H+ + Nitrite => 2 H2O + 3 NAD + NH3  (cytosol)
   Genes: KPMKPI_06435 and KPMKPI_06440

2. ammonia:NAD+ oxidoreductase (rxn00109_c0), EC 1.7.1.10, 1.7.99.1
   H2O + NAD + NH3 <=> NADH + 2 H+ + Hydroxylamine  (cytosol)
   Genes: KPMKPI_02395

3. Nitrite reductase (NAD(P)H) (rxn00569_c0), EC 1.7.1.4
   3 NADPH + 5 H+ + Nitrite => 2 H2O + 3 NADP + NH3  (cytosol)
   Genes: KPMKPI_06435 and KPMKPI_06440

4. carbamate hydro-lyase (rxn05064_c0), EC 3.5.1.110, 4.2.1.104
   2 H+ + Carbamate => CO2 + NH3  (cytosol)